model (SysBioChalmers/EnzymeConstrained_humanModels): Acylglycerides metabolism
Organism: Homo sapiens
20 reactions and 27 genes.

- chylomicron -> chylomicron remnant + 77243 TAG-chylomicron pool in the extracellular. HMR_0001 (EC 3.1.1.34, 3.1.1.23), encoded by MGLL or ABHD12 or SDC1 or HSPG2 or ABHD6 or GPIHBP1. PMID 3942763, 1279089, 5057882, 8728311, 16200213.
- 1,2-diacylglycerol-chylomicron pool + H2O -> 1-acylglycerol-chylomicron pool + fatty acid-chylomicron pool in the extracellular. Triacylglycerol Lipase (EC 3.1.1.3), encoded by PNPLA4 or LIPE or PNPLA3 or LIPG or DAGLA or DAGLB or CEL or PNPLA2 or PNLIPRP2.
- 1-acylglycerol-chylomicron pool + H2O -> fatty acid-LD-TG1 pool + glycerol in the cytosol. HMR_0005 (EC 3.1.1.23), encoded by MGLL or ABHD12 or ABHD6.
- FAD + sn-glycerol-3-phosphate -> DHAP + FADH2 in the mitochondria. HMR_0449 (EC 1.1.5.3), encoded by GPD2. PMID 7821823, 8687421, 8163052.
- 1,2-diacylglycerol-LD-PI pool + H2O -> 1-acylglycerol-LD-PI pool + fatty acid-LD-PI pool in the cytosol. HMR_0668 (EC 3.1.1.3), encoded by PNPLA4 or LIPE or PNPLA3 or LIPG or DAGLA or DAGLB or CEL or PNPLA2 or PNLIPRP2. PMID 11812220, 15224187.
- 1-acylglycerol-LD-PI pool + H2O -> fatty acid-LD-PI pool + glycerol in the cytosol. HMR_0683 (EC 3.1.1.23), encoded by MGLL or ABHD12 or ABHD6. PMID 15272052, 8526865, 889853, 9341166.
- 1,2-diacylglycerol-LD-PC pool + H2O -> 1-acylglycerol-LD-PC pool + fatty acid-LD-PC pool in the cytosol. HMR_0669 (EC 3.1.1.3), encoded by PNPLA4 or LIPE or PNPLA3 or LIPG or DAGLA or DAGLB or CEL or PNPLA2 or PNLIPRP2. PMID 11812220, 15224187.
- 1-acylglycerol-LD-PC pool + H2O -> fatty acid-LD-PC pool + glycerol in the cytosol. HMR_0680 (EC 3.1.1.23), encoded by MGLL or ABHD12 or ABHD6. PMID 15272052, 8526865, 889853, 9341166.
- 1,2-diacylglycerol-LD-PE pool + H2O -> 1-acylglycerol-LD-PE pool + fatty acid-LD-PE pool in the cytosol. HMR_0670 (EC 3.1.1.3), encoded by PNPLA4 or LIPE or PNPLA3 or LIPG or DAGLA or DAGLB or CEL or PNPLA2 or PNLIPRP2. PMID 11812220, 15224187.
- 1-acylglycerol-LD-PE pool + H2O -> fatty acid-LD-PE pool + glycerol in the cytosol. HMR_0681 (EC 3.1.1.23), encoded by MGLL or ABHD12 or ABHD6. PMID 15272052, 8526865, 889853, 9341166.
- 1,2-diacylglycerol-LD-PS pool + H2O -> 1-acylglycerol-LD-PS pool + fatty acid-LD-PS pool in the cytosol. HMR_0671 (EC 3.1.1.3), encoded by PNPLA4 or LIPE or PNPLA3 or LIPG or DAGLA or DAGLB or CEL or PNPLA2 or PNLIPRP2. PMID 11812220, 15224187.
- 1-acylglycerol-LD-PS pool + H2O -> fatty acid-LD-PS pool + glycerol in the cytosol. HMR_0682 (EC 3.1.1.23), encoded by MGLL or ABHD12 or ABHD6. PMID 15272052, 8526865, 889853, 9341166.
- 1,2-diacylglycerol-LD-SM pool + H2O -> 1-acylglycerol-LD-SM pool + fatty acid-LD-SM pool in the cytosol. Triacylglycerol Lipase (EC 3.1.1.3), encoded by PNPLA4 or LIPE or PNPLA3 or LIPG or DAGLA or DAGLB or CEL or PNPLA2 or PNLIPRP2. PMID 11812220, 15224187.
- 1-acylglycerol-LD-SM pool + H2O -> fatty acid-LD-SM pool + glycerol in the cytosol. HMR_0684 (EC 3.1.1.23), encoded by MGLL or ABHD12 or ABHD6. PMID 15272052, 8526865, 889853, 9341166.
- acyl-CoA-LD-TG2 pool + DHAP -> acylglycerone-phosphate + CoA in the cytosol. HMR_7588 (EC 2.3.1.42), encoded by GNPAT.
- 1,2-diacylglycerol-LD-TAG pool + ATP -> ADP + H+ + phosphatidate-LD-TAG pool in the cytosol. HMR_0604 (EC 2.7.1.107), encoded by DGKG or DGKA or DGKD or DGKH or DGKQ or DGKZ or DGKE or DGKK.
- 1,2-diacylglycerol-LD-TAG pool + acyl-CoA-LD-TG3 pool -> CoA + TAG-LD pool in the cytosol. HMR_0605 (EC 2.3.1.20, 2.3.1.22), encoded by DGAT2 or DGAT1. PMID 9789033.
- H2O + TAG-LD pool -> 1,2-diacylglycerol-LD-TAG pool + fatty acid-LD-TG3 pool in the cytosol. HMR_0665 (EC 3.1.1.3), encoded by PNPLA4 or LIPE or PNPLA3 or LIPG or DAGLA or DAGLB or CEL or PNPLA2 or PNLIPRP2. PMID 11812220, 15224187.
- 1,2-diacylglycerol-LD-TAG pool + H2O -> 1-acylglycerol-LD-TG1 pool + fatty acid-LD-TG2 pool in the cytosol. HMR_0667 (EC 3.1.1.3), encoded by PNPLA4 or LIPE or PNPLA3 or LIPG or DAGLA or DAGLB or CEL or PNPLA2 or PNLIPRP2. PMID 11812220, 15224187.
- 1-acylglycerol-LD-TG1 pool + H2O -> fatty acid-LD-TG1 pool + glycerol in the cytosol. HMR_0679 (EC 3.1.1.23), encoded by MGLL or ABHD12 or ABHD6. PMID 15272052, 8526865, 889853, 9341166.

Genes: MGLL, ABHD12, SDC1, HSPG2, ABHD6, GPIHBP1, PNPLA4, LIPE, PNPLA3, LIPG, DAGLA, DAGLB, CEL, PNPLA2, PNLIPRP2, GPD2, DGKG, DGKA, DGKD, DGKH, DGKQ, DGKZ, DGKE, DGKK, DGAT2, DGAT1, GNPAT